One subsystem of Automatically generated model for Zebrafish-Full-wt - Zebrafish-Full-wt (SimonLammmm/ad-pd-retinoid), a genome-scale metabolic model of an organism or community that the file does not name: 24 reactions.
The model file names no subsystems; reactions are grouped by the subsystem or pathway that their identifiers have in BiGG, VMH, KEGG or MetaCyc, so a group may be only a fragment of its pathway.

1. UDP phosphohydrolase [plasma membrane], EC 3.6.1.6, 3.6.1.5
   H2O + UDP => Phosphate + H+ + UMP  (extracellular space)
   KEGG R00155

2. Uridine 5'-monophosphate phosphohydrolase [plasma membrane], EC 3.1.3.5
   H2O + UMP => Phosphate + Uridine  (extracellular space)
   KEGG R00963

3. ATP:UDP phosphotransferase [mitochondria], EC 2.7.4.6
   ATP + UDP <=> ADP + UTP  (mitochondrial matrix)
   KEGG R00156

4. UTP phosphohydrolase [plasma membrane], EC 3.6.1.5
   H2O + UTP => Phosphate + UDP  (extracellular space)
   KEGG R00159

5. AMP aminohydrolase [cytosol], EC 3.5.4.6
   H2O + AMP => Ammonia + IMP  (cytoplasm)
   KEGG R00181

6. Adenosine 5'-monophosphate phosphohydrolase [plasma membrane], EC 3.1.3.5
   H2O + AMP => Phosphate + Adenosine  (extracellular space)
   KEGG R00183

7. GDP phosphohydrolase [plasma membrane], EC 3.6.1.6, 3.6.1.5
   H2O + GDP => Phosphate + GMP  (extracellular space)
   KEGG R00328

8. Guanosine 5'-monophosphate phosphohydrolase [plasma membrane], EC 3.1.3.5
   H2O + GMP => Phosphate + Guanosine  (extracellular space)
   KEGG R01227

9. ATP:GDP phosphotransferase [mitochondria], EC 2.7.4.6
   ATP + GDP <=> ADP + GTP  (mitochondrial matrix)
   KEGG R00330

10. GTP phosphohydrolase [plasma membrane], EC 3.6.1.5
   H2O + GTP => Phosphate + GDP  (extracellular space)
   KEGG R00335

11. 3'-Phospho-5'-adenylyl sulfate 3'-phosphohydrolase [cytosol], EC 3.1.3.7
   H2O + 3'-Phosphoadenylyl sulfate => Phosphate + Adenosine 5'-phosphosulfate  (cytoplasm)
   KEGG R00508

12. Cytidine-5'-monophosphate phosphohydrolase [plasma membrane], EC 3.1.3.5
   H2O + CMP => Phosphate + Cytidine  (extracellular space)
   KEGG R00511

13. ATP:CMP phosphotransferase [mitochondria], EC 2.7.4.14
   ATP + CMP <=> ADP + CDP  (mitochondrial matrix)
   KEGG R00512

14. ATP:CDP phosphotransferase [mitochondria], EC 2.7.4.6
   ATP + CDP <=> ADP + CTP  (mitochondrial matrix)
   KEGG R00570

15. ATP:IDP phosphotransferase [mitochondria], EC 2.7.4.6
   ATP + IDP <=> ADP + ITP  (mitochondrial matrix)
   KEGG R00722

16. ATP:dADP phosphotransferase [mitochondria], EC 2.7.4.6
   ATP + DADP <=> ADP + DATP  (mitochondrial matrix)
   KEGG R01137

17. ATP:dGDP phosphotransferase [mitochondria], EC 2.7.4.6
   ATP + DGDP <=> ADP + DGTP  (mitochondrial matrix)
   KEGG R01857

18. ATP:deoxyguanosine 5'-phosphotransferase [mitochondria], EC 2.7.1.113
   ATP + Deoxyguanosine => ADP + DGMP  (mitochondrial matrix)
   KEGG R01967

19. ATP:dTDP phosphotransferase [mitochondria], EC 2.7.4.6
   ATP + DTDP <=> ADP + DTTP  (mitochondrial matrix)
   KEGG R02093

20. ATP:dCDP phosphotransferase [mitochondria], EC 2.7.4.6
   ATP + DCDP <=> ADP + DCTP  (mitochondrial matrix)
   KEGG R02326

21. ATP:dUDP phosphotransferase [mitochondria], EC 2.7.4.6
   ATP + DUDP <=> ADP + DUTP  (mitochondrial matrix)
   KEGG R02331

22. ATP:dIDP phosphotransferase [cytosol], EC 2.7.4.6
   ATP + DIDP <=> ADP + DITP  (cytoplasm)
   KEGG R03530

23. ATP:dIDP phosphotransferase [mitochondria], EC 2.7.4.6
   ATP + DIDP <=> ADP + DITP  (mitochondrial matrix)
   KEGG R03530

24. ATP:cytidine 5'-phosphotransferase [cytosol], EC 2.7.1.48
   ATP + Cytidine => ADP + CMP  (mitochondrial matrix)
   KEGG R00513

Subsystem: Nucleotides